De Novo Triacylglycerol Biosynthesis TG(16:0/20:2(11Z,14Z)/20:2(11Z,14Z)) (SMP0089365, PW090385)

Organism: Rattus norvegicus
Category: Metabolic

Steps:
1. NADH + Dihydroxyacetone phosphate + Hydrogen Ion => NAD + Glycerol 3-phosphate; catalysed by Glycerol-3-phosphate dehydrogenase [NAD(+)], cytoplasmic (Gpd1l)
2. Palmityl-CoA + Glycerol 3-phosphate => Coenzyme A + LPA(16:0/0:0); catalysed by Glycerol-3-phosphate acyltransferase 2, mitochondrial (Gpat2)
3. Transport: LPA(16:0/0:0) [Mitochondrial Outer Membrane] => LPA(16:0/0:0) [Endoplasmic Reticulum Membrane]
4. LPA(16:0/0:0) + Eicosadienoyl-CoA => Coenzyme A + PA(16:0/20:2(11Z,14Z)); catalysed by 1-acylglycerol-3-phosphate O-acyltransferase 1
5. Water + PA(16:0/20:2(11Z,14Z)) => DG(16:0/20:2(11Z,14Z)/0:0) + Phosphate; catalysed by Lipin 2
6. DG(16:0/20:2(11Z,14Z)/0:0) + Eicosadienoyl-CoA => Coenzyme A + TG(16:0/20:2(11Z,14Z)/20:2(11Z,14Z)); catalysed by Diacylglycerol O-acyltransferase (Dgat1)

Linked pathways:
Glycolysis via Dihydroxyacetone phosphate

Proteins:
Glycerol-3-phosphate dehydrogenase [NAD(+)] (Gpd1l, D3ZAP9); Glycerol-3-phosphate acyltransferase 2, mitochondrial (Gpat2, D3ZI76); 1-acylglycerol-3-phosphate O-acyltransferase 1; Lipin 2; Diacylglycerol O-acyltransferase 1 (Dgat1, Q9ERM3)

Metabolites:
Coenzyme A; DG(16:0/20:2(11Z,14Z)/0:0); Dihydroxyacetone phosphate; Eicosadienoyl-CoA; Glycerol 3-phosphate; Hydrogen Ion; LPA(16:0/0:0); NAD; NADH; PA(16:0/20:2(11Z,14Z)); Palmityl-CoA; Phosphate; TG(16:0/20:2(11Z,14Z)/20:2(11Z,14Z)); Water

Description:
A triglyceride (TG, triacylglycerol, TAG, or triacylglyceride) is an ester derived from glycerol and three fatty acids. Triglycerides are the main constituents of body fat in humans and other animals, as well as vegetable fat. They are also present in the blood to enable the bidirectional transference of adipose fat and blood glucose from the liver, and are a major component of human skin oils (Wikipedia). De novo biosynthesis of triglycerides is also known as the phosphatidic acid pathway, and it is mainly associated with the liver and adipose tissue. All membrane-localized enzymes are coloured dark green in the image. First, dihydroxyacetone phosphate (or glycerone phosphate) from glycolysis is used by the cytosolic enzyme glycerol-3-phosphate dehydrogenase [NAD(+)] to synthesize sn-glycerol 3-phosphate. Second, the mitochondrial outer membrane enzyme glycerol-3-phosphate acyltransferase esterifies an acyl-group to the sn-1 position of sn-glycerol 3-phosphate to form 1-acyl-sn-glycerol 3-phosphate (lysophosphatidic acid or LPA). The next three steps are localized to the endoplasmic reticulum membrane. The enzyme 1-acyl-sn-glycerol-3-phosphate acyltransferase converts LPA into phosphatidic acid (1,2-diacyl-sn-glycerol 3-phosphate) by esterifying an acyl-group to the sn-2 position of the glycerol backbone. Next, magnesium-dependent phosphatidate phosphatase catalyzes the conversion of phosphatidic acid into diacylglycerol. Last, the enzyme diacylglycerol O-acyltransferase synthesizes triacylglycerol from diacylglycerol and a fatty acyl-CoA.